1-acyl-sn-glycerol-3-phosphate acyltransferase alpha (gene AGPAT1, UniProt Q99943, HMDBP01581, locus 6p21.3); also called 1-AGP acyltransferase 1, 1-AGPAT 1, 1-acylglycerol-3-phosphate O-acyltransferase 1, LPAAT-alpha, Lysophosphatidic acid acyltransferase alpha, Protein G15 (part 31 of 96)

Organism: Homo sapiens

Pathways:
De Novo Triacylglycerol Biosynthesis TG(18:0/22:0/14:1(9Z)) (SMP18351); De Novo Triacylglycerol Biosynthesis TG(18:0/22:0/16:1(9Z)) (SMP18352); De Novo Triacylglycerol Biosynthesis TG(18:0/22:0/18:0) (SMP18347); De Novo Triacylglycerol Biosynthesis TG(18:0/22:0/18:1(11Z)) (SMP18353); De Novo Triacylglycerol Biosynthesis TG(18:0/22:0/18:1(9Z)) (SMP18354); De Novo Triacylglycerol Biosynthesis TG(18:0/22:0/18:2(9Z,12Z)) (SMP18359); De Novo Triacylglycerol Biosynthesis TG(18:0/22:0/18:3(6Z,9Z,12Z)) (SMP18360); De Novo Triacylglycerol Biosynthesis TG(18:0/22:0/18:3(9Z,12Z,15Z)) (SMP18365); De Novo Triacylglycerol Biosynthesis TG(18:0/22:0/18:4(6Z,9Z,12Z,15Z)) (SMP18366); De Novo Triacylglycerol Biosynthesis TG(18:0/22:0/20:0) (SMP18348); De Novo Triacylglycerol Biosynthesis TG(18:0/22:0/20:1(11Z)) (SMP18355); De Novo Triacylglycerol Biosynthesis TG(18:0/22:0/20:2(11Z,14Z)) (SMP33021); De Novo Triacylglycerol Biosynthesis TG(18:0/22:0/20:3(5Z,8Z,11Z)) (SMP18356); De Novo Triacylglycerol Biosynthesis TG(18:0/22:0/20:3(8Z,11Z,14Z)) (SMP33022); De Novo Triacylglycerol Biosynthesis TG(18:0/22:0/20:4(5Z,8Z,11Z,14Z)) (SMP18361); De Novo Triacylglycerol Biosynthesis TG(18:0/22:0/20:4(8Z,11Z,14Z,17Z)) (SMP18367); De Novo Triacylglycerol Biosynthesis TG(18:0/22:0/20:5(5Z,8Z,11Z,14Z,17Z)) (SMP18368); De Novo Triacylglycerol Biosynthesis TG(18:0/22:0/22:0) (SMP18349); De Novo Triacylglycerol Biosynthesis TG(18:0/22:0/22:1(13Z)) (SMP18357); De Novo Triacylglycerol Biosynthesis TG(18:0/22:0/22:2(13Z,16Z)) (SMP18362); De Novo Triacylglycerol Biosynthesis TG(18:0/22:0/22:4(7Z,10Z,13Z,16Z)) (SMP18363); De Novo Triacylglycerol Biosynthesis TG(18:0/22:0/22:5(4Z,7Z,10Z,13Z,16Z)) (SMP18364); De Novo Triacylglycerol Biosynthesis TG(18:0/22:0/22:5(7Z,10Z,13Z,16Z,19Z)) (SMP18369); De Novo Triacylglycerol Biosynthesis TG(18:0/22:0/22:6(4Z,7Z,10Z,13Z,16Z,19Z)) (SMP18370); De Novo Triacylglycerol Biosynthesis TG(18:0/22:0/24:0) (SMP18350); De Novo Triacylglycerol Biosynthesis TG(18:0/22:0/24:1(15Z)) (SMP18358); De Novo Triacylglycerol Biosynthesis TG(18:0/22:1(13Z)/14:1(9Z)) (SMP18536); De Novo Triacylglycerol Biosynthesis TG(18:0/22:1(13Z)/16:1(9Z)) (SMP18537); De Novo Triacylglycerol Biosynthesis TG(18:0/22:1(13Z)/18:0) (SMP18532); De Novo Triacylglycerol Biosynthesis TG(18:0/22:1(13Z)/18:1(11Z)) (SMP18538); De Novo Triacylglycerol Biosynthesis TG(18:0/22:1(13Z)/18:1(9Z)) (SMP18539); De Novo Triacylglycerol Biosynthesis TG(18:0/22:1(13Z)/18:2(9Z,12Z)) (SMP18544); De Novo Triacylglycerol Biosynthesis TG(18:0/22:1(13Z)/18:3(6Z,9Z,12Z)) (SMP18545); De Novo Triacylglycerol Biosynthesis TG(18:0/22:1(13Z)/18:3(9Z,12Z,15Z)) (SMP18550); De Novo Triacylglycerol Biosynthesis TG(18:0/22:1(13Z)/18:4(6Z,9Z,12Z,15Z)) (SMP18551); De Novo Triacylglycerol Biosynthesis TG(18:0/22:1(13Z)/20:0) (SMP18533); De Novo Triacylglycerol Biosynthesis TG(18:0/22:1(13Z)/20:1(11Z)) (SMP18540); De Novo Triacylglycerol Biosynthesis TG(18:0/22:1(13Z)/20:2(11Z,14Z)) (SMP33023); De Novo Triacylglycerol Biosynthesis TG(18:0/22:1(13Z)/20:3(5Z,8Z,11Z)) (SMP18541); De Novo Triacylglycerol Biosynthesis TG(18:0/22:1(13Z)/20:3(8Z,11Z,14Z)) (SMP33024); De Novo Triacylglycerol Biosynthesis TG(18:0/22:1(13Z)/20:4(5Z,8Z,11Z,14Z)) (SMP18546); De Novo Triacylglycerol Biosynthesis TG(18:0/22:1(13Z)/20:4(8Z,11Z,14Z,17Z)) (SMP18552); De Novo Triacylglycerol Biosynthesis TG(18:0/22:1(13Z)/20:5(5Z,8Z,11Z,14Z,17Z)) (SMP18553); De Novo Triacylglycerol Biosynthesis TG(18:0/22:1(13Z)/22:0) (SMP18534); De Novo Triacylglycerol Biosynthesis TG(18:0/22:1(13Z)/22:1(13Z)) (SMP18542); De Novo Triacylglycerol Biosynthesis TG(18:0/22:1(13Z)/22:2(13Z,16Z)) (SMP18547); De Novo Triacylglycerol Biosynthesis TG(18:0/22:1(13Z)/22:4(7Z,10Z,13Z,16Z)) (SMP18548); De Novo Triacylglycerol Biosynthesis TG(18:0/22:1(13Z)/22:5(4Z,7Z,10Z,13Z,16Z)) (SMP18549); De Novo Triacylglycerol Biosynthesis TG(18:0/22:1(13Z)/22:5(7Z,10Z,13Z,16Z,19Z)) (SMP18554); De Novo Triacylglycerol Biosynthesis TG(18:0/22:1(13Z)/22:6(4Z,7Z,10Z,13Z,16Z,19Z)) (SMP18555); De Novo Triacylglycerol Biosynthesis TG(18:0/22:1(13Z)/24:0) (SMP18535); De Novo Triacylglycerol Biosynthesis TG(18:0/22:1(13Z)/24:1(15Z)) (SMP18543); De Novo Triacylglycerol Biosynthesis TG(18:0/22:2(13Z,16Z)/14:1(9Z)) (SMP18651); De Novo Triacylglycerol Biosynthesis TG(18:0/22:2(13Z,16Z)/16:1(9Z)) (SMP18652); De Novo Triacylglycerol Biosynthesis TG(18:0/22:2(13Z,16Z)/18:0) (SMP18647); De Novo Triacylglycerol Biosynthesis TG(18:0/22:2(13Z,16Z)/18:1(11Z)) (SMP18653); De Novo Triacylglycerol Biosynthesis TG(18:0/22:2(13Z,16Z)/18:1(9Z)) (SMP18654); De Novo Triacylglycerol Biosynthesis TG(18:0/22:2(13Z,16Z)/18:2(9Z,12Z)) (SMP18659); De Novo Triacylglycerol Biosynthesis TG(18:0/22:2(13Z,16Z)/18:3(6Z,9Z,12Z)) (SMP18660); De Novo Triacylglycerol Biosynthesis TG(18:0/22:2(13Z,16Z)/18:3(9Z,12Z,15Z)) (SMP18665); De Novo Triacylglycerol Biosynthesis TG(18:0/22:2(13Z,16Z)/18:4(6Z,9Z,12Z,15Z)) (SMP18666); De Novo Triacylglycerol Biosynthesis TG(18:0/22:2(13Z,16Z)/20:0) (SMP18648); De Novo Triacylglycerol Biosynthesis TG(18:0/22:2(13Z,16Z)/20:1(11Z)) (SMP18655); De Novo Triacylglycerol Biosynthesis TG(18:0/22:2(13Z,16Z)/20:2(11Z,14Z)) (SMP33025); De Novo Triacylglycerol Biosynthesis TG(18:0/22:2(13Z,16Z)/20:3(5Z,8Z,11Z)) (SMP18656); De Novo Triacylglycerol Biosynthesis TG(18:0/22:2(13Z,16Z)/20:3(8Z,11Z,14Z)) (SMP33026); De Novo Triacylglycerol Biosynthesis TG(18:0/22:2(13Z,16Z)/20:4(5Z,8Z,11Z,14Z)) (SMP18661); De Novo Triacylglycerol Biosynthesis TG(18:0/22:2(13Z,16Z)/20:4(8Z,11Z,14Z,17Z)) (SMP18667); De Novo Triacylglycerol Biosynthesis TG(18:0/22:2(13Z,16Z)/20:5(5Z,8Z,11Z,14Z,17Z)) (SMP18668); De Novo Triacylglycerol Biosynthesis TG(18:0/22:2(13Z,16Z)/22:0) (SMP18649); De Novo Triacylglycerol Biosynthesis TG(18:0/22:2(13Z,16Z)/22:1(13Z)) (SMP18657); De Novo Triacylglycerol Biosynthesis TG(18:0/22:2(13Z,16Z)/22:2(13Z,16Z)) (SMP18662); De Novo Triacylglycerol Biosynthesis TG(18:0/22:2(13Z,16Z)/22:4(7Z,10Z,13Z,16Z)) (SMP18663); De Novo Triacylglycerol Biosynthesis TG(18:0/22:2(13Z,16Z)/22:5(4Z,7Z,10Z,13Z,16Z)) (SMP18664); De Novo Triacylglycerol Biosynthesis TG(18:0/22:2(13Z,16Z)/22:5(7Z,10Z,13Z,16Z,19Z)) (SMP18669); De Novo Triacylglycerol Biosynthesis TG(18:0/22:2(13Z,16Z)/22:6(4Z,7Z,10Z,13Z,16Z,19Z)) (SMP18670); De Novo Triacylglycerol Biosynthesis TG(18:0/22:2(13Z,16Z)/24:0) (SMP18650); De Novo Triacylglycerol Biosynthesis TG(18:0/22:2(13Z,16Z)/24:1(15Z)) (SMP18658); De Novo Triacylglycerol Biosynthesis TG(18:0/22:4(7Z,10Z,13Z,16Z)/14:1(9Z)) (SMP18675); De Novo Triacylglycerol Biosynthesis TG(18:0/22:4(7Z,10Z,13Z,16Z)/16:1(9Z)) (SMP18676); De Novo Triacylglycerol Biosynthesis TG(18:0/22:4(7Z,10Z,13Z,16Z)/18:0) (SMP18671); De Novo Triacylglycerol Biosynthesis TG(18:0/22:4(7Z,10Z,13Z,16Z)/18:1(11Z)) (SMP18677); De Novo Triacylglycerol Biosynthesis TG(18:0/22:4(7Z,10Z,13Z,16Z)/18:1(9Z)) (SMP18678); De Novo Triacylglycerol Biosynthesis TG(18:0/22:4(7Z,10Z,13Z,16Z)/18:2(9Z,12Z)) (SMP18683); De Novo Triacylglycerol Biosynthesis TG(18:0/22:4(7Z,10Z,13Z,16Z)/18:3(6Z,9Z,12Z)) (SMP18684); De Novo Triacylglycerol Biosynthesis TG(18:0/22:4(7Z,10Z,13Z,16Z)/18:3(9Z,12Z,15Z)) (SMP18689); De Novo Triacylglycerol Biosynthesis TG(18:0/22:4(7Z,10Z,13Z,16Z)/18:4(6Z,9Z,12Z,15Z)) (SMP18690); De Novo Triacylglycerol Biosynthesis TG(18:0/22:4(7Z,10Z,13Z,16Z)/20:0) (SMP18672); De Novo Triacylglycerol Biosynthesis TG(18:0/22:4(7Z,10Z,13Z,16Z)/20:1(11Z)) (SMP18679); De Novo Triacylglycerol Biosynthesis TG(18:0/22:4(7Z,10Z,13Z,16Z)/20:2(11Z,14Z)) (SMP33027); De Novo Triacylglycerol Biosynthesis TG(18:0/22:4(7Z,10Z,13Z,16Z)/20:3(5Z,8Z,11Z)) (SMP18680); De Novo Triacylglycerol Biosynthesis TG(18:0/22:4(7Z,10Z,13Z,16Z)/20:3(8Z,11Z,14Z)) (SMP33028); De Novo Triacylglycerol Biosynthesis TG(18:0/22:4(7Z,10Z,13Z,16Z)/20:4(5Z,8Z,11Z,14Z)) (SMP18685); De Novo Triacylglycerol Biosynthesis TG(18:0/22:4(7Z,10Z,13Z,16Z)/20:4(8Z,11Z,14Z,17Z)) (SMP18691); De Novo Triacylglycerol Biosynthesis TG(18:0/22:4(7Z,10Z,13Z,16Z)/20:5(5Z,8Z,11Z,14Z,17Z)) (SMP18692); De Novo Triacylglycerol Biosynthesis TG(18:0/22:4(7Z,10Z,13Z,16Z)/22:0) (SMP18673); De Novo Triacylglycerol Biosynthesis TG(18:0/22:4(7Z,10Z,13Z,16Z)/22:1(13Z)) (SMP18681); De Novo Triacylglycerol Biosynthesis TG(18:0/22:4(7Z,10Z,13Z,16Z)/22:2(13Z,16Z)) (SMP18686); De Novo Triacylglycerol Biosynthesis TG(18:0/22:4(7Z,10Z,13Z,16Z)/22:4(7Z,10Z,13Z,16Z)) (SMP18687); De Novo Triacylglycerol Biosynthesis TG(18:0/22:4(7Z,10Z,13Z,16Z)/22:5(4Z,7Z,10Z,13Z,16Z)) (SMP18688); De Novo Triacylglycerol Biosynthesis TG(18:0/22:4(7Z,10Z,13Z,16Z)/22:5(7Z,10Z,13Z,16Z,19Z)) (SMP18693); De Novo Triacylglycerol Biosynthesis TG(18:0/22:4(7Z,10Z,13Z,16Z)/22:6(4Z,7Z,10Z,13Z,16Z,19Z)) (SMP18694); De Novo Triacylglycerol Biosynthesis TG(18:0/22:4(7Z,10Z,13Z,16Z)/24:0) (SMP18674); De Novo Triacylglycerol Biosynthesis TG(18:0/22:4(7Z,10Z,13Z,16Z)/24:1(15Z)) (SMP18682); De Novo Triacylglycerol Biosynthesis TG(18:0/22:5(4Z,7Z,10Z,13Z,16Z)/14:1(9Z)) (SMP18699); De Novo Triacylglycerol Biosynthesis TG(18:0/22:5(4Z,7Z,10Z,13Z,16Z)/16:1(9Z)) (SMP18700); De Novo Triacylglycerol Biosynthesis TG(18:0/22:5(4Z,7Z,10Z,13Z,16Z)/18:0) (SMP18695); De Novo Triacylglycerol Biosynthesis TG(18:0/22:5(4Z,7Z,10Z,13Z,16Z)/18:1(11Z)) (SMP18701); De Novo Triacylglycerol Biosynthesis TG(18:0/22:5(4Z,7Z,10Z,13Z,16Z)/18:1(9Z)) (SMP18702); De Novo Triacylglycerol Biosynthesis TG(18:0/22:5(4Z,7Z,10Z,13Z,16Z)/18:2(9Z,12Z)) (SMP18707); De Novo Triacylglycerol Biosynthesis TG(18:0/22:5(4Z,7Z,10Z,13Z,16Z)/18:3(6Z,9Z,12Z)) (SMP18708); De Novo Triacylglycerol Biosynthesis TG(18:0/22:5(4Z,7Z,10Z,13Z,16Z)/18:3(9Z,12Z,15Z)) (SMP18713); De Novo Triacylglycerol Biosynthesis TG(18:0/22:5(4Z,7Z,10Z,13Z,16Z)/18:4(6Z,9Z,12Z,15Z)) (SMP18714); De Novo Triacylglycerol Biosynthesis TG(18:0/22:5(4Z,7Z,10Z,13Z,16Z)/20:0) (SMP18696); De Novo Triacylglycerol Biosynthesis TG(18:0/22:5(4Z,7Z,10Z,13Z,16Z)/20:1(11Z)) (SMP18703); De Novo Triacylglycerol Biosynthesis TG(18:0/22:5(4Z,7Z,10Z,13Z,16Z)/20:2(11Z,14Z)) (SMP33029); De Novo Triacylglycerol Biosynthesis TG(18:0/22:5(4Z,7Z,10Z,13Z,16Z)/20:3(5Z,8Z,11Z)) (SMP18704); De Novo Triacylglycerol Biosynthesis TG(18:0/22:5(4Z,7Z,10Z,13Z,16Z)/20:3(8Z,11Z,14Z)) (SMP33030); De Novo Triacylglycerol Biosynthesis TG(18:0/22:5(4Z,7Z,10Z,13Z,16Z)/20:4(5Z,8Z,11Z,14Z)) (SMP18709); De Novo Triacylglycerol Biosynthesis TG(18:0/22:5(4Z,7Z,10Z,13Z,16Z)/20:4(8Z,11Z,14Z,17Z)) (SMP18715); De Novo Triacylglycerol Biosynthesis TG(18:0/22:5(4Z,7Z,10Z,13Z,16Z)/20:5(5Z,8Z,11Z,14Z,17Z)) (SMP18716); De Novo Triacylglycerol Biosynthesis TG(18:0/22:5(4Z,7Z,10Z,13Z,16Z)/22:0) (SMP18697); De Novo Triacylglycerol Biosynthesis TG(18:0/22:5(4Z,7Z,10Z,13Z,16Z)/22:1(13Z)) (SMP18705); De Novo Triacylglycerol Biosynthesis TG(18:0/22:5(4Z,7Z,10Z,13Z,16Z)/22:2(13Z,16Z)) (SMP18710); De Novo Triacylglycerol Biosynthesis TG(18:0/22:5(4Z,7Z,10Z,13Z,16Z)/22:4(7Z,10Z,13Z,16Z)) (SMP18711); De Novo Triacylglycerol Biosynthesis TG(18:0/22:5(4Z,7Z,10Z,13Z,16Z)/22:5(4Z,7Z,10Z,13Z,16Z)) (SMP18712); De Novo Triacylglycerol Biosynthesis TG(18:0/22:5(4Z,7Z,10Z,13Z,16Z)/22:5(7Z,10Z,13Z,16Z,19Z)) (SMP18717); De Novo Triacylglycerol Biosynthesis TG(18:0/22:5(4Z,7Z,10Z,13Z,16Z)/22:6(4Z,7Z,10Z,13Z,16Z,19Z)) (SMP18718); De Novo Triacylglycerol Biosynthesis TG(18:0/22:5(4Z,7Z,10Z,13Z,16Z)/24:0) (SMP18698); De Novo Triacylglycerol Biosynthesis TG(18:0/22:5(4Z,7Z,10Z,13Z,16Z)/24:1(15Z)) (SMP18706); De Novo Triacylglycerol Biosynthesis TG(18:0/22:5(7Z,10Z,13Z,16Z,19Z)/14:1(9Z)) (SMP18819); De Novo Triacylglycerol Biosynthesis TG(18:0/22:5(7Z,10Z,13Z,16Z,19Z)/16:1(9Z)) (SMP18820); De Novo Triacylglycerol Biosynthesis TG(18:0/22:5(7Z,10Z,13Z,16Z,19Z)/18:0) (SMP18815); De Novo Triacylglycerol Biosynthesis TG(18:0/22:5(7Z,10Z,13Z,16Z,19Z)/18:1(11Z)) (SMP18821); De Novo Triacylglycerol Biosynthesis TG(18:0/22:5(7Z,10Z,13Z,16Z,19Z)/18:1(9Z)) (SMP18822); De Novo Triacylglycerol Biosynthesis TG(18:0/22:5(7Z,10Z,13Z,16Z,19Z)/18:2(9Z,12Z)) (SMP18827); De Novo Triacylglycerol Biosynthesis TG(18:0/22:5(7Z,10Z,13Z,16Z,19Z)/18:3(6Z,9Z,12Z)) (SMP18828); De Novo Triacylglycerol Biosynthesis TG(18:0/22:5(7Z,10Z,13Z,16Z,19Z)/18:3(9Z,12Z,15Z)) (SMP18833); De Novo Triacylglycerol Biosynthesis TG(18:0/22:5(7Z,10Z,13Z,16Z,19Z)/18:4(6Z,9Z,12Z,15Z)) (SMP18834); De Novo Triacylglycerol Biosynthesis TG(18:0/22:5(7Z,10Z,13Z,16Z,19Z)/20:0) (SMP18816); De Novo Triacylglycerol Biosynthesis TG(18:0/22:5(7Z,10Z,13Z,16Z,19Z)/20:1(11Z)) (SMP18823); De Novo Triacylglycerol Biosynthesis TG(18:0/22:5(7Z,10Z,13Z,16Z,19Z)/20:2(11Z,14Z)) (SMP33031); De Novo Triacylglycerol Biosynthesis TG(18:0/22:5(7Z,10Z,13Z,16Z,19Z)/20:3(5Z,8Z,11Z)) (SMP18824); De Novo Triacylglycerol Biosynthesis TG(18:0/22:5(7Z,10Z,13Z,16Z,19Z)/20:3(8Z,11Z,14Z)) (SMP33032); De Novo Triacylglycerol Biosynthesis TG(18:0/22:5(7Z,10Z,13Z,16Z,19Z)/20:4(5Z,8Z,11Z,14Z)) (SMP18829); De Novo Triacylglycerol Biosynthesis TG(18:0/22:5(7Z,10Z,13Z,16Z,19Z)/20:4(8Z,11Z,14Z,17Z)) (SMP18835); De Novo Triacylglycerol Biosynthesis TG(18:0/22:5(7Z,10Z,13Z,16Z,19Z)/20:5(5Z,8Z,11Z,14Z,17Z)) (SMP18836); De Novo Triacylglycerol Biosynthesis TG(18:0/22:5(7Z,10Z,13Z,16Z,19Z)/22:0) (SMP18817); De Novo Triacylglycerol Biosynthesis TG(18:0/22:5(7Z,10Z,13Z,16Z,19Z)/22:1(13Z)) (SMP18825); De Novo Triacylglycerol Biosynthesis TG(18:0/22:5(7Z,10Z,13Z,16Z,19Z)/22:2(13Z,16Z)) (SMP18830); De Novo Triacylglycerol Biosynthesis TG(18:0/22:5(7Z,10Z,13Z,16Z,19Z)/22:4(7Z,10Z,13Z,16Z)) (SMP18831); De Novo Triacylglycerol Biosynthesis TG(18:0/22:5(7Z,10Z,13Z,16Z,19Z)/22:5(4Z,7Z,10Z,13Z,16Z)) (SMP18832); De Novo Triacylglycerol Biosynthesis TG(18:0/22:5(7Z,10Z,13Z,16Z,19Z)/22:5(7Z,10Z,13Z,16Z,19Z)) (SMP18837); De Novo Triacylglycerol Biosynthesis TG(18:0/22:5(7Z,10Z,13Z,16Z,19Z)/22:6(4Z,7Z,10Z,13Z,16Z,19Z)) (SMP18838); De Novo Triacylglycerol Biosynthesis TG(18:0/22:5(7Z,10Z,13Z,16Z,19Z)/24:0) (SMP18818); De Novo Triacylglycerol Biosynthesis TG(18:0/22:5(7Z,10Z,13Z,16Z,19Z)/24:1(15Z)) (SMP18826); De Novo Triacylglycerol Biosynthesis TG(18:0/22:6(4Z,7Z,10Z,13Z,16Z,19Z)/14:1(9Z)) (SMP18843); De Novo Triacylglycerol Biosynthesis TG(18:0/22:6(4Z,7Z,10Z,13Z,16Z,19Z)/16:1(9Z)) (SMP18844); De Novo Triacylglycerol Biosynthesis TG(18:0/22:6(4Z,7Z,10Z,13Z,16Z,19Z)/18:0) (SMP18839); De Novo Triacylglycerol Biosynthesis TG(18:0/22:6(4Z,7Z,10Z,13Z,16Z,19Z)/18:1(11Z)) (SMP18845); De Novo Triacylglycerol Biosynthesis TG(18:0/22:6(4Z,7Z,10Z,13Z,16Z,19Z)/18:1(9Z)) (SMP18846); De Novo Triacylglycerol Biosynthesis TG(18:0/22:6(4Z,7Z,10Z,13Z,16Z,19Z)/18:2(9Z,12Z)) (SMP18851); De Novo Triacylglycerol Biosynthesis TG(18:0/22:6(4Z,7Z,10Z,13Z,16Z,19Z)/18:3(6Z,9Z,12Z)) (SMP18852); De Novo Triacylglycerol Biosynthesis TG(18:0/22:6(4Z,7Z,10Z,13Z,16Z,19Z)/18:3(9Z,12Z,15Z)) (SMP18857); De Novo Triacylglycerol Biosynthesis TG(18:0/22:6(4Z,7Z,10Z,13Z,16Z,19Z)/18:4(6Z,9Z,12Z,15Z)) (SMP18858); De Novo Triacylglycerol Biosynthesis TG(18:0/22:6(4Z,7Z,10Z,13Z,16Z,19Z)/20:0) (SMP18840); De Novo Triacylglycerol Biosynthesis TG(18:0/22:6(4Z,7Z,10Z,13Z,16Z,19Z)/20:1(11Z)) (SMP18847); De Novo Triacylglycerol Biosynthesis TG(18:0/22:6(4Z,7Z,10Z,13Z,16Z,19Z)/20:2(11Z,14Z)) (SMP33033); De Novo Triacylglycerol Biosynthesis TG(18:0/22:6(4Z,7Z,10Z,13Z,16Z,19Z)/20:3(5Z,8Z,11Z)) (SMP18848); De Novo Triacylglycerol Biosynthesis TG(18:0/22:6(4Z,7Z,10Z,13Z,16Z,19Z)/20:3(8Z,11Z,14Z)) (SMP33034); De Novo Triacylglycerol Biosynthesis TG(18:0/22:6(4Z,7Z,10Z,13Z,16Z,19Z)/20:4(5Z,8Z,11Z,14Z)) (SMP18853); De Novo Triacylglycerol Biosynthesis TG(18:0/22:6(4Z,7Z,10Z,13Z,16Z,19Z)/20:4(8Z,11Z,14Z,17Z)) (SMP18859); De Novo Triacylglycerol Biosynthesis TG(18:0/22:6(4Z,7Z,10Z,13Z,16Z,19Z)/20:5(5Z,8Z,11Z,14Z,17Z)) (SMP18860); De Novo Triacylglycerol Biosynthesis TG(18:0/22:6(4Z,7Z,10Z,13Z,16Z,19Z)/22:0) (SMP18841); De Novo Triacylglycerol Biosynthesis TG(18:0/22:6(4Z,7Z,10Z,13Z,16Z,19Z)/22:1(13Z)) (SMP18849); De Novo Triacylglycerol Biosynthesis TG(18:0/22:6(4Z,7Z,10Z,13Z,16Z,19Z)/22:2(13Z,16Z)) (SMP18854); De Novo Triacylglycerol Biosynthesis TG(18:0/22:6(4Z,7Z,10Z,13Z,16Z,19Z)/22:4(7Z,10Z,13Z,16Z)) (SMP18855); De Novo Triacylglycerol Biosynthesis TG(18:0/22:6(4Z,7Z,10Z,13Z,16Z,19Z)/22:5(4Z,7Z,10Z,13Z,16Z)) (SMP18856); De Novo Triacylglycerol Biosynthesis TG(18:0/22:6(4Z,7Z,10Z,13Z,16Z,19Z)/22:5(7Z,10Z,13Z,16Z,19Z)) (SMP18861); De Novo Triacylglycerol Biosynthesis TG(18:0/22:6(4Z,7Z,10Z,13Z,16Z,19Z)/22:6(4Z,7Z,10Z,13Z,16Z,19Z)) (SMP18862); De Novo Triacylglycerol Biosynthesis TG(18:0/22:6(4Z,7Z,10Z,13Z,16Z,19Z)/24:0) (SMP18842); De Novo Triacylglycerol Biosynthesis TG(18:0/22:6(4Z,7Z,10Z,13Z,16Z,19Z)/24:1(15Z)) (SMP18850); De Novo Triacylglycerol Biosynthesis TG(18:0/24:0/14:1(9Z)) (SMP18375); De Novo Triacylglycerol Biosynthesis TG(18:0/24:0/16:1(9Z)) (SMP18376); De Novo Triacylglycerol Biosynthesis TG(18:0/24:0/18:0) (SMP18371); De Novo Triacylglycerol Biosynthesis TG(18:0/24:0/18:1(11Z)) (SMP18377); De Novo Triacylglycerol Biosynthesis TG(18:0/24:0/18:1(9Z)) (SMP18378); De Novo Triacylglycerol Biosynthesis TG(18:0/24:0/18:2(9Z,12Z)) (SMP18383); De Novo Triacylglycerol Biosynthesis TG(18:0/24:0/18:3(6Z,9Z,12Z)) (SMP18384); De Novo Triacylglycerol Biosynthesis TG(18:0/24:0/18:3(9Z,12Z,15Z)) (SMP18389); De Novo Triacylglycerol Biosynthesis TG(18:0/24:0/18:4(6Z,9Z,12Z,15Z)) (SMP18390); De Novo Triacylglycerol Biosynthesis TG(18:0/24:0/20:0) (SMP18372); De Novo Triacylglycerol Biosynthesis TG(18:0/24:0/20:1(11Z)) (SMP18379); De Novo Triacylglycerol Biosynthesis TG(18:0/24:0/20:2(11Z,14Z)) (SMP33035); De Novo Triacylglycerol Biosynthesis TG(18:0/24:0/20:3(5Z,8Z,11Z)) (SMP18380); De Novo Triacylglycerol Biosynthesis TG(18:0/24:0/20:3(8Z,11Z,14Z)) (SMP33036); De Novo Triacylglycerol Biosynthesis TG(18:0/24:0/20:4(5Z,8Z,11Z,14Z)) (SMP18385); De Novo Triacylglycerol Biosynthesis TG(18:0/24:0/20:4(8Z,11Z,14Z,17Z)) (SMP18391); De Novo Triacylglycerol Biosynthesis TG(18:0/24:0/20:5(5Z,8Z,11Z,14Z,17Z)) (SMP18392); De Novo Triacylglycerol Biosynthesis TG(18:0/24:0/22:0) (SMP18373); De Novo Triacylglycerol Biosynthesis TG(18:0/24:0/22:1(13Z)) (SMP18381); De Novo Triacylglycerol Biosynthesis TG(18:0/24:0/22:2(13Z,16Z)) (SMP18386); De Novo Triacylglycerol Biosynthesis TG(18:0/24:0/22:4(7Z,10Z,13Z,16Z)) (SMP18387); De Novo Triacylglycerol Biosynthesis TG(18:0/24:0/22:5(4Z,7Z,10Z,13Z,16Z)) (SMP18388); De Novo Triacylglycerol Biosynthesis TG(18:0/24:0/22:5(7Z,10Z,13Z,16Z,19Z)) (SMP18393); De Novo Triacylglycerol Biosynthesis TG(18:0/24:0/22:6(4Z,7Z,10Z,13Z,16Z,19Z)) (SMP18394); De Novo Triacylglycerol Biosynthesis TG(18:0/24:0/24:0) (SMP18374); De Novo Triacylglycerol Biosynthesis TG(18:0/24:0/24:1(15Z)) (SMP18382); De Novo Triacylglycerol Biosynthesis TG(18:0/24:1(15Z)/14:1(9Z)) (SMP18560); De Novo Triacylglycerol Biosynthesis TG(18:0/24:1(15Z)/16:1(9Z)) (SMP18561); De Novo Triacylglycerol Biosynthesis TG(18:0/24:1(15Z)/18:0) (SMP18556); De Novo Triacylglycerol Biosynthesis TG(18:0/24:1(15Z)/18:1(11Z)) (SMP18562); De Novo Triacylglycerol Biosynthesis TG(18:0/24:1(15Z)/18:1(9Z)) (SMP18563); De Novo Triacylglycerol Biosynthesis TG(18:0/24:1(15Z)/18:2(9Z,12Z)) (SMP18568); De Novo Triacylglycerol Biosynthesis TG(18:0/24:1(15Z)/18:3(6Z,9Z,12Z)) (SMP18569); De Novo Triacylglycerol Biosynthesis TG(18:0/24:1(15Z)/18:3(9Z,12Z,15Z)) (SMP18574); De Novo Triacylglycerol Biosynthesis TG(18:0/24:1(15Z)/18:4(6Z,9Z,12Z,15Z)) (SMP18575); De Novo Triacylglycerol Biosynthesis TG(18:0/24:1(15Z)/20:0) (SMP18557); De Novo Triacylglycerol Biosynthesis TG(18:0/24:1(15Z)/20:1(11Z)) (SMP18564); De Novo Triacylglycerol Biosynthesis TG(18:0/24:1(15Z)/20:2(11Z,14Z)) (SMP33037); De Novo Triacylglycerol Biosynthesis TG(18:0/24:1(15Z)/20:3(5Z,8Z,11Z)) (SMP18565); De Novo Triacylglycerol Biosynthesis TG(18:0/24:1(15Z)/20:3(8Z,11Z,14Z)) (SMP33038); De Novo Triacylglycerol Biosynthesis TG(18:0/24:1(15Z)/20:4(5Z,8Z,11Z,14Z)) (SMP18570); De Novo Triacylglycerol Biosynthesis TG(18:0/24:1(15Z)/20:4(8Z,11Z,14Z,17Z)) (SMP18576); De Novo Triacylglycerol Biosynthesis TG(18:0/24:1(15Z)/20:5(5Z,8Z,11Z,14Z,17Z)) (SMP18577); De Novo Triacylglycerol Biosynthesis TG(18:0/24:1(15Z)/22:0) (SMP18558); De Novo Triacylglycerol Biosynthesis TG(18:0/24:1(15Z)/22:1(13Z)) (SMP18566); De Novo Triacylglycerol Biosynthesis TG(18:0/24:1(15Z)/22:2(13Z,16Z)) (SMP18571); De Novo Triacylglycerol Biosynthesis TG(18:0/24:1(15Z)/22:4(7Z,10Z,13Z,16Z)) (SMP18572); De Novo Triacylglycerol Biosynthesis TG(18:0/24:1(15Z)/22:5(4Z,7Z,10Z,13Z,16Z)) (SMP18573); De Novo Triacylglycerol Biosynthesis TG(18:0/24:1(15Z)/22:5(7Z,10Z,13Z,16Z,19Z)) (SMP18578); De Novo Triacylglycerol Biosynthesis TG(18:0/24:1(15Z)/22:6(4Z,7Z,10Z,13Z,16Z,19Z)) (SMP18579); De Novo Triacylglycerol Biosynthesis TG(18:0/24:1(15Z)/24:0) (SMP18559); De Novo Triacylglycerol Biosynthesis TG(18:0/24:1(15Z)/24:1(15Z)) (SMP18567); De Novo Triacylglycerol Biosynthesis TG(18:1(11Z)/14:0/18:1(11Z)) (SMP16047); De Novo Triacylglycerol Biosynthesis TG(18:1(11Z)/14:0/18:1(9Z)) (SMP16048); De Novo Triacylglycerol Biosynthesis TG(18:1(11Z)/14:0/18:2(9Z,12Z)) (SMP16049); De Novo Triacylglycerol Biosynthesis TG(18:1(11Z)/14:0/18:3(6Z,9Z,12Z)) (SMP21669); De Novo Triacylglycerol Biosynthesis TG(18:1(11Z)/14:0/18:3(9Z,12Z,15Z)) (SMP21674); De Novo Triacylglycerol Biosynthesis TG(18:1(11Z)/14:0/18:4(6Z,9Z,12Z,15Z)) (SMP21675)